# Butanoate metabolism - Aggregatibacter aphrophilus NJ8700
KEGG pathway aap00650
Organism: Aggregatibacter aphrophilus NJ8700 (Prokaryotes > Bacteria > other Gammaproteobacteria > Aggregatibacter)
Projected from a reference pathway through KEGG orthologs, so not all of it need apply to this organism.
Class: Metabolism > Carbohydrate metabolism

## Reactions
* Succinate <=> Fumarate. Quinone + Succinate <=> Hydroquinone + Fumarate (R02164, EC 1.3.5.1). Catalysed by succinate dehydrogenase flavoprotein subunit: NT05HA_1299; succinate dehydrogenase iron-sulfur subunit: NT05HA_1300; succinate dehydrogenase subunit C: NT05HA_1301; succinate dehydrogenase subunit D: NT05HA_1302.
* Pyruvate => Acetyl-CoA. Acetyl-CoA + Formate <=> CoA + Pyruvate (R00212, EC 2.3.1.54). Catalysed by formate C-acetyltransferase: NT05HA_0113.
* Pyruvate => (S)-2-Acetolactate. (S)-2-Acetolactate + CO2 <=> 2 Pyruvate (R00226, EC 2.2.1.6). Catalysed by acetolactate synthase I/II/III large subunit: NT05HA_1730; acetolactate synthase II small subunit: NT05HA_1731.
* Butanal => Butanoyl-CoA. Butanal + CoA + NAD+ <=> Butanoyl-CoA + NADH + H+ (R01172, EC 1.2.1.10). Catalysed by acetaldehyde dehydrogenase / alcohol dehydrogenase: NT05HA_1312.
* Glutaconyl-1-CoA => Crotonoyl-CoA. Glutaconyl-1-CoA <=> Crotonoyl-CoA + CO2 (R03028, EC 1.3.8.6, 7.2.4.5). Catalysed by carboxybiotin decarboxylase: NT05HA_0823.
